One subsystem of Gut microbiome atlas model msp_1325, a genome-scale metabolic model of Megasphaera micronuciformis (metagenomic species pangenome msp_1325): 6 reactions.
The model file names no subsystems; reactions are grouped by the subsystem or pathway that their identifiers have in BiGG, VMH, KEGG or MetaCyc, so a group may be only a fragment of its pathway.

- ATP + Pyridoxal -> ADP + Pyridoxal phosphate in the cytosol. ATP:pyridoxal 5'-phosphotransferase (EC 2.7.1.35), no gene assigned.
- NADPH + H+ + Pyridoxal -> NADP + Pyridoxol in the cytosol. Pyridoxine:NADP+ 4-oxidoreductase (EC 1.1.1.65), no gene assigned.
- ATP + Pyridoxol -> ADP + Pyridoxine phosphate in the cytosol. ATP:pyridoxal 5'-phosphotransferase (EC 2.7.1.35), no gene assigned.
- ATP + PM -> ADP + Pyridoxamine phosphate in the cytosol. ATP:pyridoxal 5'-phosphotransferase (EC 2.7.1.35), no gene assigned.
- 2-Oxoglutarate + 4-(Phosphonooxy)-threonine <-> L-Glutamate + 2-Oxo-3-hydroxy-4-phosphobutanoate in the cytosol. O-Phospho-4-hydroxy-L-threonine:2-oxoglutarate aminotransferase (EC 2.6.1.52), no gene assigned.
- H2O + 4-(Phosphonooxy)-threonine -> Phosphate + H+ + 4-Hydroxy-L-threonine in the cytosol. O-Phospho-4-hydroxy-L-threonine phospho-lyase (adding water) (EC 4.2.3.1), no gene assigned.

Subsystem: Vitamin B6 metabolism